Burkholderia xenovorans LB400 SEED model (ModelSEED/ProjectNotebooks): Reactions with no subsystem (part 5 of 10)
Organism: Paraburkholderia xenovorans LB400
726 reactions and 835 genes.

464. XMP:pyrophosphate phosphoribosyltransferase, EC 2.4.2.8
   PRPP + XAN → PPi + XMP  (cytosol)
   Genes: peg.510

465. rxn03906, EC 1.14.13.1
   NADH + O2 + 2 H+ + 1-Hydroxy-2-naphthoate → H2O + NAD + CO2 + 1,2-Naphthalenediol  (cytosol)
   Genes: (peg.4307) or (peg.4390)

466. NCAIR synthetase and NCAIR mutase
   ATP + H2CO3 + AIR → ADP + Phosphate + H+ + 5'-Phosphoribosyl-4-carboxy-5-aminoimidazole  (cytosol)
   Genes: peg.5172 and peg.5173

467. ATP synthase (four protons for one ATP), EC 3.6.3.14
   ADP [cytosol] + Phosphate [cytosol] + 4 H+ [extracellular] ⇌ H2O [cytosol] + ATP [cytosol] + 3 H+ [cytosol]
   Genes: (peg.4547 and peg.4550 and peg.8049 and peg.8053 and peg.8057) or (peg.4547 and peg.4551 and peg.8049 and peg.8053 and peg.8057) or (peg.4547 and peg.4552 and peg.8049 and peg.8053 and peg.8057) or (peg.4547 and peg.4553 and peg.8049 and peg.8053 and peg.8057) or (peg.4547 and peg.6218 and peg.6219 and peg.6220 and peg.6221 and peg.6222 and peg.8049 and peg.8053 and peg.8057) or (peg.4547 and peg.8049 and peg.8050 and peg.8053 and peg.8057) or (peg.4547 and peg.8049 and peg.8051 and peg.8053 and peg.8057) or (peg.4547 and peg.8049 and peg.8052 and peg.8053 and peg.8057) or (peg.4547 and peg.8049 and peg.8053 and peg.8054 and peg.8057) or (peg.4547 and peg.8049 and peg.8053 and peg.8055 and peg.8057) or (peg.4550 and peg.6215 and peg.8049 and peg.8053 and peg.8057) or (peg.4550 and peg.8049 and peg.8053 and peg.8056 and peg.8057) or (peg.4551 and peg.6215 and peg.8049 and peg.8053 and peg.8057) or (peg.4551 and peg.8049 and peg.8053 and peg.8056 and peg.8057) or (peg.4552 and peg.6215 and peg.8049 and peg.8053 and peg.8057) or (peg.4552 and peg.8049 and peg.8053 and peg.8056 and peg.8057) or (peg.4553 and peg.6215 and peg.8049 and peg.8053 and peg.8057) or (peg.4553 and peg.8049 and peg.8053 and peg.8056 and peg.8057) or (peg.6215 and peg.6218 and peg.6219 and peg.6220 and peg.6221 and peg.6222 and peg.8049 and peg.8053 and peg.8057) or (peg.6215 and peg.8049 and peg.8050 and peg.8053 and peg.8057) or (peg.6215 and peg.8049 and peg.8051 and peg.8053 and peg.8057) or (peg.6215 and peg.8049 and peg.8052 and peg.8053 and peg.8057) or (peg.6215 and peg.8049 and peg.8053 and peg.8054 and peg.8057) or (peg.6215 and peg.8049 and peg.8053 and peg.8055 and peg.8057) or (peg.6218 and peg.6219 and peg.6220 and peg.6221 and peg.6222 and peg.8049 and peg.8053 and peg.8056 and peg.8057) or (peg.8049 and peg.8050 and peg.8053 and peg.8056 and peg.8057) or (peg.8049 and peg.8051 and peg.8053 and peg.8056 and peg.8057) or (peg.8049 and peg.8052 and peg.8053 and peg.8056 and peg.8057) or (peg.8049 and peg.8053 and peg.8054 and peg.8056 and peg.8057) or (peg.8049 and peg.8053 and peg.8055 and peg.8056 and peg.8057)

468. Vitamin ABC transport
   H2O [cytosol] + ATP [cytosol] + Vitamin B12 [extracellular] → ADP [cytosol] + Phosphate [cytosol] + H+ [cytosol] + Vitamin B12 [cytosol]
   Genes: peg.1720

469. salicylate,NADH:oxygen oxidoreductase, EC 1.14.13.1
   NADH + O2 + 2 H+ + 4-Hydroxymethylsalicylate → H2O + NAD + CO2 + 4-Hydroxymethylcatechol  (cytosol)
   Genes: (peg.4307) or (peg.4390)

470. Imidazole acetaldehyde:NAD+ oxidoreductase, EC 1.2.1.3
   H2O + NAD + Imidazole acetaldehyde ⇌ NADH + 2 H+ + 4-Imidazoleacetate  (cytosol)
   Genes: (peg.1034) or (peg.1087) or (peg.1224) or (peg.1498) or (peg.1592) or (peg.1938) or (peg.233) or (peg.2752) or (peg.2848) or (peg.2952) or (peg.3134) or (peg.3248) or (peg.3531) or (peg.4081) or (peg.6869) or (peg.6984) or (peg.7052) or (peg.8263) or (peg.8665) or (peg.8695)

471. rxn05126, EC 1.2.1.-
   H2O + NAD + gamma-glutamyl-gamma-butyraldehyde ⇌ NADH + 2 H+ + gamma-Glutamyl-GABA  (cytosol)
   Genes: peg.8635

472. gamma-glutamyl-gamma aminobutyric acid dehydrogenase, EC 1.2.1.-
   H2O + NADP + gamma-glutamyl-gamma-butyraldehyde ⇌ NADPH + 2 H+ + gamma-Glutamyl-GABA  (cytosol)
   Genes: peg.8635

473. nitric oxide, NADPH2:oxygen oxidoreductase, EC 1.14.12.17
   NADPH + 2 O2 + 2 NO ⇌ NADP + H+ + 2 Nitrate  (cytosol)
   Genes: peg.3327

474. nitric oxide, NAD(P)H2:oxygen oxidoreductase, EC 1.14.12.17
   NADH + 2 O2 + 2 NO ⇌ NAD + H+ + 2 Nitrate  (cytosol)
   Genes: peg.3327

475. nitrate transport in via proton symport
   H+ [extracellular] + Nitrate [extracellular] ⇌ H+ [cytosol] + Nitrate [cytosol]
   Genes: peg.2484

476. rxn00574
   2 H+ + Nitrate → H2O + Nitrite  (cytosol)
   Genes: none (spontaneous)

477. INSt2r
   H+ [extracellular] + Inosine [extracellular] ⇌ H+ [cytosol] + Inosine [cytosol]
   Genes: peg.8431

478. Potassium ABC transporter, EC 3.6.3.10, 3.6.3.12, 7.2.2.d
   H2O [cytosol] + ATP [cytosol] + K+ [extracellular] → ADP [cytosol] + Phosphate [cytosol] + H+ [cytosol] + K+ [cytosol]
   Genes: (peg.78) or (peg.79) or (peg.80)

479. methanesulfonate transport via ABC system
   H2O [cytosol] + ATP [cytosol] + methanesulfonate [extracellular] → ADP [cytosol] + Phosphate [cytosol] + H+ [cytosol] + methanesulfonate [cytosol]
   Genes: (peg.2528 and peg.2532) or (peg.2528 and peg.4370) or (peg.2528 and peg.4463) or (peg.2528 and peg.7941) or (peg.2528 and peg.920) or (peg.2532 and peg.2533) or (peg.2532 and peg.2534) or (peg.2532 and peg.2535) or (peg.2532 and peg.3396) or (peg.2532 and peg.4366) or (peg.2532 and peg.4367) or (peg.2532 and peg.4368) or (peg.2532 and peg.4464) or (peg.2532 and peg.4465) or (peg.2532 and peg.4466) or (peg.2532 and peg.4481) or (peg.2532 and peg.6487 and peg.6488) or (peg.2532 and peg.7942) or (peg.2532 and peg.7943) or (peg.2532 and peg.918) or (peg.2532 and peg.919) or (peg.2533 and peg.4370) or (peg.2533 and peg.4463) or (peg.2533 and peg.7941) or (peg.2533 and peg.920) or (peg.2534 and peg.4370) or (peg.2534 and peg.4463) or (peg.2534 and peg.7941) or (peg.2534 and peg.920) or (peg.2535 and peg.4370) or (peg.2535 and peg.4463) or (peg.2535 and peg.7941) or (peg.2535 and peg.920) or (peg.3396 and peg.4370) or (peg.3396 and peg.4463) or (peg.3396 and peg.7941) or (peg.3396 and peg.920) or (peg.4366 and peg.4370) or (peg.4366 and peg.4463) or (peg.4366 and peg.7941) or (peg.4366 and peg.920) or (peg.4367 and peg.4370) or (peg.4367 and peg.4463) or (peg.4367 and peg.7941) or (peg.4367 and peg.920) or (peg.4368 and peg.4370) or (peg.4368 and peg.4463) or (peg.4368 and peg.7941) or (peg.4368 and peg.920) or (peg.4370 and peg.4464) or (peg.4370 and peg.4465) or (peg.4370 and peg.4466) or (peg.4370 and peg.4481) or (peg.4370 and peg.6487 and peg.6488) or (peg.4370 and peg.7942) or (peg.4370 and peg.7943) or (peg.4370 and peg.918) or (peg.4370 and peg.919) or (peg.4463 and peg.4464) or (peg.4463 and peg.4465) or (peg.4463 and peg.4466) or (peg.4463 and peg.4481) or (peg.4463 and peg.6487 and peg.6488) or (peg.4463 and peg.7942) or (peg.4463 and peg.7943) or (peg.4463 and peg.918) or (peg.4463 and peg.919) or (peg.4464 and peg.7941) or (peg.4464 and peg.920) or (peg.4465 and peg.7941) or (peg.4465 and peg.920) or (peg.4466 and peg.7941) or (peg.4466 and peg.920) or (peg.4481 and peg.7941) or (peg.4481 and peg.920) or (peg.6487 and peg.6488 and peg.7941) or (peg.6487 and peg.6488 and peg.920) or (peg.7941 and peg.7942) or (peg.7941 and peg.7943) or (peg.7941 and peg.918) or (peg.7941 and peg.919) or (peg.7942 and peg.920) or (peg.7943 and peg.920) or (peg.918 and peg.920) or (peg.919 and peg.920)

480. FMNH2-dependent monooxygenase (methanesulfonate), EC 1.14.14.34
   O2 + flavin_mononucleotide reduced_C17H22N4O9P + methanesulfonate → H2O + FMN + Formaldehyde + Sulfite  (cytosol)
   Genes: (peg.1643) or (peg.6489) or (peg.922)

481. Orthophosphate-ABC transport, EC 3.6.3.27, 3.A.1.7.-, 7.3.2.1
   H2O [cytosol] + ATP [cytosol] + Phosphate [extracellular] ⇌ ADP [cytosol] + 2 Phosphate [cytosol] + H+ [cytosol]
   Genes: peg.5880 and peg.5882 and peg.5883

482. 3-Oxooctodecanoyl-ACP:malonyl-[acyl-carrier-protein] C-acyltransferase (decarboxylating), EC 2.3.1.0
   H+ + hexadecanoyl-acp + Malonyl-acyl-carrierprotein- → CO2 + ACP + 3-Oxooctodecanoyl-ACP  (cytosol)
   Genes: (peg.2014 and peg.2886) or (peg.2016 and peg.2886) or (peg.2882 and peg.2886) or (peg.2886 and peg.3696) or (peg.2886 and peg.3702)

483. 3-Hydroxyoctodecanoyl-ACP:NADP+ oxidoreductase, EC 1.1.1.0
   NADPH + H+ + 3-Oxooctodecanoyl-ACP ⇌ NADP + 3-Hydroxyoctodecanoyl-ACP  (cytosol)
   Genes: (peg.1754) or (peg.2093) or (peg.234) or (peg.2595) or (peg.2649) or (peg.2742) or (peg.2884) or (peg.3143) or (peg.402) or (peg.6040) or (peg.6142) or (peg.6167) or (peg.7313) or (peg.8091) or (peg.8161) or (peg.8189) or (peg.8192)

484. trans-Octodec-2-enoyl-ACP hydro-lyase, EC 4.2.1.0
   3-Hydroxyoctodecanoyl-ACP ⇌ H2O + trans-Octodec-2-enoyl-ACP  (cytosol)
   Genes: (peg.5459) or (peg.6835)

485. Octodecanoyl-ACP:NADP+ oxidoreductase (A-specific), EC 1.3.1.0
   NADPH + H+ + trans-Octodec-2-enoyl-ACP → NADP + Octodecanoyl-ACP  (cytosol)
   Genes: peg.1813

486. trans-Octodec-2-enoyl-ACP:NAD+ oxidoreductase (A-specific), EC 1.3.1.0
   NADH + H+ + trans-Octodec-2-enoyl-ACP → NAD + Octodecanoyl-ACP  (cytosol)
   Genes: (peg.4546) or (peg.5517) or (peg.6817)

487. (S)-3-Hydroxytetradecanoyl-CoA hydro-lyase, EC 4.2.1.17
   (S)-3-Hydroxytetradecanoyl-CoA ⇌ H2O + (2E)-Tetradecenoyl-CoA  (cytosol)
   Genes: (peg.2051) or (peg.2422) or (peg.2735) or (peg.3519) or (peg.3611) or (peg.4101) or (peg.4294) or (peg.4321) or (peg.4330) or (peg.4339) or (peg.4341) or (peg.4875) or (peg.5754) or (peg.6492) or (peg.6894) or (peg.7174) or (peg.7376) or (peg.7378) or (peg.7644) or (peg.7993) or (peg.8154) or (peg.8193)

488. acyl-CoA dehydrogenase (tetradecanoyl-CoA), EC 1.3.99.3
   NADH + H+ + (2E)-Tetradecenoyl-CoA → NAD + Myristoyl-CoA  (cytosol)
   Genes: (peg.1639) or (peg.2729) or (peg.2734) or (peg.2746) or (peg.3613) or (peg.3693) or (peg.4393) or (peg.4488) or (peg.4494) or (peg.5756) or (peg.6143) or (peg.6148) or (peg.6522) or (peg.7146) or (peg.7326) or (peg.7633) or (peg.7647) or (peg.8153) or (peg.8155) or (peg.8168) or (peg.8651)

489. arsenite transporter via uniport
   Arsenite [cytosol] ⇌ Arsenite [extracellular]
   Genes: peg.3046

490. Gly-Try ABC transporters, EC 3.A.1.5.-
   H2O [cytosol] + ATP [cytosol] + Gly-Tyr [extracellular] → ADP [cytosol] + Phosphate [cytosol] + Gly-Tyr [cytosol]
   Genes: (peg.1923) or (peg.1924) or (peg.1925) or (peg.1926) or (peg.1927) or (peg.1928) or (peg.4050) or (peg.4402) or (peg.4403) or (peg.5025) or (peg.7153) or (peg.8444) or (peg.8445) or (peg.8446) or (peg.8447) or (peg.8448)

491. Sulfate-ABC transport, EC 3.6.3.25
   H2O [cytosol] + ATP [cytosol] + Sulfate [extracellular] → ADP [cytosol] + Phosphate [cytosol] + Sulfate [cytosol] + H+ [cytosol]
   Genes: (peg.2790) or (peg.6460 and peg.6461 and peg.6462 and peg.6463)

492. sulfate transport in via proton symport, EC 2.A.53.-.-
   Sulfate [extracellular] + H+ [extracellular] ⇌ Sulfate [cytosol] + H+ [cytosol]
   Genes: peg.52

493. Sulfate adenyltransferase, EC 2.7.7.4
   H2O + ATP + GTP + Sulfate ⇌ Phosphate + PPi + GDP + APS  (cytosol)
   Genes: peg.4240 and peg.4241

494. NADH dehydrogenase (ubiquinone-8 & 3.5 protons), EC 1.6.5.3
   NADH [cytosol] + 4.5 H+ [cytosol] + Ubiquinone-8 [cytosol] ⇌ NAD [cytosol] + 3.5 H+ [extracellular] + Ubiquinol-8 [cytosol]
   Genes: (peg.2210 and peg.30 and peg.32 and peg.33 and peg.34 and peg.35 and peg.36 and peg.37 and peg.38 and peg.39 and peg.40 and peg.41 and peg.42 and peg.43) or (peg.30 and peg.31 and peg.32 and peg.33 and peg.34 and peg.35 and peg.36 and peg.37 and peg.38 and peg.39 and peg.40 and peg.41 and peg.42 and peg.43)

495. Cytidine ion-coupled transport
   H+ [extracellular] + Cytidine [extracellular] ⇌ H+ [cytosol] + Cytidine [cytosol]
   Genes: peg.8431

496. ITP:cytidine 5'-phosphotransferase, EC 2.7.1.48
   ITP + Cytidine ⇌ CMP + IDP  (cytosol)
   Genes: peg.4888

497. FACOAL140(ISO), EC 6.2.1.3
   ATP + CoA + H+ + fa1 → PPi + AMP + fa1coa  (cytosol)
   Genes: (peg.2054) or (peg.2058) or (peg.2227) or (peg.2732) or (peg.2737) or (peg.2738) or (peg.2747) or (peg.3345) or (peg.3502) or (peg.3525) or (peg.3610) or (peg.3697) or (peg.4291) or (peg.4296) or (peg.4322) or (peg.469) or (peg.5111) or (peg.553) or (peg.5983 and peg.5984) or (peg.6139) or (peg.6157) or (peg.6169) or (peg.6412) or (peg.7651) or (peg.8058) or (peg.8092) or (peg.8107) or (peg.8143) or (peg.8394) or (peg.924) or (peg.964)

498. deoxyguanosine transport in via proton symport
   H+ [extracellular] + Deoxyguanosine [extracellular] ⇌ H+ [cytosol] + Deoxyguanosine [cytosol]
   Genes: peg.8431

499. Isethionate transport via ABC system
   H2O [cytosol] + ATP [cytosol] + Isethionate [extracellular] → ADP [cytosol] + Phosphate [cytosol] + H+ [cytosol] + Isethionate [cytosol]
   Genes: (peg.2528 and peg.2532) or (peg.2528 and peg.4370) or (peg.2528 and peg.4463) or (peg.2528 and peg.7941) or (peg.2528 and peg.920) or (peg.2532 and peg.2533) or (peg.2532 and peg.2534) or (peg.2532 and peg.2535) or (peg.2532 and peg.3396) or (peg.2532 and peg.4366) or (peg.2532 and peg.4367) or (peg.2532 and peg.4368) or (peg.2532 and peg.4464) or (peg.2532 and peg.4465) or (peg.2532 and peg.4466) or (peg.2532 and peg.4481) or (peg.2532 and peg.6487 and peg.6488) or (peg.2532 and peg.7942) or (peg.2532 and peg.7943) or (peg.2532 and peg.918) or (peg.2532 and peg.919) or (peg.2533 and peg.4370) or (peg.2533 and peg.4463) or (peg.2533 and peg.7941) or (peg.2533 and peg.920) or (peg.2534 and peg.4370) or (peg.2534 and peg.4463) or (peg.2534 and peg.7941) or (peg.2534 and peg.920) or (peg.2535 and peg.4370) or (peg.2535 and peg.4463) or (peg.2535 and peg.7941) or (peg.2535 and peg.920) or (peg.3396 and peg.4370) or (peg.3396 and peg.4463) or (peg.3396 and peg.7941) or (peg.3396 and peg.920) or (peg.4366 and peg.4370) or (peg.4366 and peg.4463) or (peg.4366 and peg.7941) or (peg.4366 and peg.920) or (peg.4367 and peg.4370) or (peg.4367 and peg.4463) or (peg.4367 and peg.7941) or (peg.4367 and peg.920) or (peg.4368 and peg.4370) or (peg.4368 and peg.4463) or (peg.4368 and peg.7941) or (peg.4368 and peg.920) or (peg.4370 and peg.4464) or (peg.4370 and peg.4465) or (peg.4370 and peg.4466) or (peg.4370 and peg.4481) or (peg.4370 and peg.6487 and peg.6488) or (peg.4370 and peg.7942) or (peg.4370 and peg.7943) or (peg.4370 and peg.918) or (peg.4370 and peg.919) or (peg.4463 and peg.4464) or (peg.4463 and peg.4465) or (peg.4463 and peg.4466) or (peg.4463 and peg.4481) or (peg.4463 and peg.6487 and peg.6488) or (peg.4463 and peg.7942) or (peg.4463 and peg.7943) or (peg.4463 and peg.918) or (peg.4463 and peg.919) or (peg.4464 and peg.7941) or (peg.4464 and peg.920) or (peg.4465 and peg.7941) or (peg.4465 and peg.920) or (peg.4466 and peg.7941) or (peg.4466 and peg.920) or (peg.4481 and peg.7941) or (peg.4481 and peg.920) or (peg.6487 and peg.6488 and peg.7941) or (peg.6487 and peg.6488 and peg.920) or (peg.7941 and peg.7942) or (peg.7941 and peg.7943) or (peg.7941 and peg.918) or (peg.7941 and peg.919) or (peg.7942 and peg.920) or (peg.7943 and peg.920) or (peg.918 and peg.920) or (peg.919 and peg.920)

500. FMNH2-dependent monooxygenase, EC 1.14.14.5
   O2 + flavin_mononucleotide reduced_C17H22N4O9P + Isethionate → H2O + FMN + Sulfite + Glycolaldehyde  (cytosol)
   Genes: (peg.1643) or (peg.6489) or (peg.922)

501. glycolaldehyde:NAD+ oxidoreductase, EC 1.2.1.21
   H2O + NAD + Glycolaldehyde ⇌ NADH + 2 H+ + Glycolate  (cytosol)
   Genes: GAP FILLING

502. (S)-2-Hydroxy-acid:oxygen 2-oxidoreductase, EC 1.1.3.15
   O2 + Glycolate → H2O2 + Glyoxalate  (cytosol)
   Genes: (peg.2476) or (peg.7438)

503. 2-oxoglutarate transport in via proton symport, EC 2.A.1.6.-
   2-Oxoglutarate [extracellular] + H+ [extracellular] ⇌ 2-Oxoglutarate [cytosol] + H+ [cytosol]
   Genes: (peg.4311) or (peg.4396) or (peg.6320) or (peg.6339)

504. chlorideion transport out via diffusion
   Cl- [extracellular] ⇌ Cl- [cytosol]
   Genes: (peg.6146) or (peg.6308) or (peg.7478) or (peg.7971)

505. 3-Phospho-D-glyceroyl phosphate phosphohydrolase, EC 3.6.1.7
   H2O + 1,3-Bisphospho-D-glycerate → Phosphate + 2 H+ + 3-Phosphoglycerate  (cytosol)
   Genes: peg.4017

506. NADH dehydrogenase (ubiquinone-8 ), EC 1.6.5.3
   NADH + H+ + Ubiquinone-8 → NAD + Ubiquinol-8  (cytosol)
   Genes: (peg.382) or (peg.4345) or (peg.7728)

507. Dipeptide transport via ABC system (gly-glu)
   H2O [cytosol] + ATP [cytosol] + gly-glu-L [extracellular] → ADP [cytosol] + Phosphate [cytosol] + H+ [cytosol] + gly-glu-L [cytosol]
   Genes: (peg.1923) or (peg.1924) or (peg.1925) or (peg.1926) or (peg.1927) or (peg.1928) or (peg.4050) or (peg.4402) or (peg.4403) or (peg.5025) or (peg.7153) or (peg.8444) or (peg.8445) or (peg.8446) or (peg.8447) or (peg.8448)